GCA_000024945.1 (dienerlab/2026_strain_course): L-tryptophan degradation IV (via indole-3-lactate)
Organism: an organism or community that the file does not name
9 reactions and 1 gene.

1. L-Aspartate:2-oxoglutarate aminotransferase, EC 2.6.1.1, 2.6.1.57, 2.6.1.27
   2-Oxoglutarate + L-Aspartate <=> L-Glutamate + Oxaloacetate  (cytosol)
   Genes: CP001820_1_133

2. L-Tryptophan:2-oxoglutarate aminotransferase, EC 2.6.1.1, 2.6.1.57, 2.6.1.27
   2-Oxoglutarate + L-Tryptophan <=> L-Glutamate + Indolepyruvate  (cytosol)
   Genes: CP001820_1_133

3. L-Phenylalanine:2-oxoglutarate aminotransferase, EC 2.6.1.1, 2.6.1.57, 2.6.1.27
   2-Oxoglutarate + L-Phenylalanine <=> L-Glutamate + Phenylpyruvate  (cytosol)
   Genes: CP001820_1_133

4. L-Tyrosine:2-oxoglutarate aminotransferase, EC 2.6.1.1, 2.6.1.57, 2.6.1.27
   2-Oxoglutarate + L-Tyrosine <=> L-Glutamate + p-hydroxyphenylpyruvate  (cytosol)
   Genes: CP001820_1_133

5. L-Cysteine:2-oxoglutarate aminotransferase, EC 2.6.1.1, 2.6.1.57, 2.6.1.27
   2-Oxoglutarate + L-Cysteine <=> L-Glutamate + Mercaptopyruvate  (cytosol)
   Genes: CP001820_1_133

6. L-Cysteate:2-oxoglutarate aminotransferase, EC 2.6.1.1, 2.6.1.57, 2.6.1.27
   2-Oxoglutarate + L-Cysteate <=> L-Glutamate + 3-Sulfopyruvate  (cytosol)
   Genes: CP001820_1_133

7. 3-Sulfino-L-alanine:2-oxoglutarate aminotransferase, EC 2.6.1.1, 2.6.1.57, 2.6.1.27
   2-Oxoglutarate + 3-Sulfinoalanine <=> L-Glutamate + 3-Sulfinopyruvate  (cytosol)
   Genes: CP001820_1_133

8. 5-Hydroxy-L-tryptophan:2-oxoglutarate aminotransferase, EC 2.6.1.1, 2.6.1.57, 2.6.1.27
   2-Oxoglutarate + 5-Hydroxy-L-tryptophan <=> L-Glutamate + 5-Hydroxyindolepyruvate  (cytosol)
   Genes: CP001820_1_133

9. L-erythro-4-Hydroxyglutamate:2-oxoglutarate aminotransferase, EC 2.6.1.1, 2.6.1.57, 2.6.1.27
   2-Oxoglutarate + (2S,4R)-2-amino-4-hydroxypentanedioate <=> L-Glutamate + (2R)-2-hydroxy-4-oxopentanedioate  (cytosol)
   Genes: CP001820_1_133